Plant polysaccharide degradation in Escherichia coli FVEC1302
Subsystem of AGORA2 Escherichia coli FVEC1302, a genome-scale metabolic model of Escherichia coli FVEC1302, version 2.01. It holds 6 reactions and 5 genes.

1. UDP-apiose:apigenin 7-O-beta-D-glucoside 2-O-beta-D-apiofuranosyltransferase
   Apigenin 7-O-beta-D-glucoside + UDP-apiose <=> Apigenin 7-O-[beta-D-apiosyl-(1->2)-beta-D-glucoside] + proton + UDP  (cytosol)
   Genes: ECFG_RS19720

2. ATP:L-arabinose 1-phosphotransferase
   L-arabinose + ATP <=> ADP + beta-L-Arabinose 1-phosphate  (cytosol)
   Genes: ECFG_RS00765 or WP_000144068.1

3. a-galactosidase (melibiose), EC 3.2.1.22
   Water + Melibiose => D-Galactose + D-glucose  (cytosol)
   Genes: ECFG_RS23865

4. a-galactosidase (stachyose), EC 3.2.1.22
   Water + Stachyose <=> D-Galactose + Raffinose  (cytosol)
   Genes: ECFG_RS23865

5. Raffinose galactohydrolase, EC 3.2.1.22
   Water + Raffinose => D-Galactose + Sucrose  (cytosol)
   Genes: ECFG_RS23865

6. Vicianin hydrolase
   Benzaldehyde cyanohydrin + Vicianose <=> Water + (R)-Vicianin  (cytosol)
   Genes: ECFG_RS01790

Genes: ECFG_RS19720, ECFG_RS00765, WP_000144068.1, ECFG_RS23865, ECFG_RS01790